Glyoxylate and dicarboxylate metabolism in Enterococcus faecalis UAA1489
Subsystem of AGORA2 Enterococcus faecalis UAA1489, a genome-scale metabolic model of Enterococcus faecalis UAA1489, version 2.01. It holds 3 reactions and 2 genes.

1. Phosphoglycolate Phosphatase, EC 3.1.3.18
   2-phosphonatoglycolate(3-) + H2O => glycolate + phosphate  (cytosol)
   Genes: UA9_RS17990

2. tartronate semialdehyde reductase irreversible
   2-Hydroxy-3-oxopropanoate + H+ + NADH => D-glycerate + NAD+  (cytosol)
   Genes: UA9_RS17755

3. tartronate semialdehyde reductase, NADP, EC 1.1.1.60
   2-Hydroxy-3-oxopropanoate + H+ + NADPH <=> D-glycerate + NADP+  (cytosol)
   Genes: UA9_RS17755

Genes: UA9_RS17990, UA9_RS17755